recon3d_qflux_pre190612 (kemplab/FBA-pipeline): Vitamin B12 metabolism
Organism: Homo sapiens
3 reactions and 1 gene.

1. NADH:Cob (III)Alamine Oxidoreductase (CBL2OR), EC 1.11.1.6
   H+ + NADH + 2 Aquacob(III)Alamin => 2 H2O + NAD+ + 2 Cob(Ii)Alamin  (cytosol)

2. Methionine Synthase (RE2493C), EC 2.1.1.13
   S-Adenosyl-L-Methionine + Cob(Ii)Alamin => 4 H+ + S-Adenosyl-L-Homocysteine + Methylcobalamin  (cytosol)

3. Cob(I)Alamin Adenosyltransferase, Mitochondrial (CBLATm), EC 2.5.1.17
   H+ + ATP + Cob(I)Alamin <=> Adenosylcobalamin + Triphosphate  (mitochondrion)
   Genes: MMAA
   Note: JLR (EC 2.5.1.17) IT